# Cardiolipin Biosynthesis CL(i-12:0/17:0/i-18:0/18:2(9Z,11Z)) (SMP0224773)

Organism: Homo sapiens
Category: Metabolite Pathway / Metabolic

## Description
Cardiolipin (CL) is an important component of the inner mitochondrial membrane where it constitutes about 20% of the total lipid composition. It is essential for the optimal function of numerous enzymes that are involved in mitochondrial energy metabolism (Wikipedia). Cardiolipin biosynthesis occurs mainly in the mitochondria, but there also exists an alternative synthesis route for CDP-diacylglycerol that takes place in the endoplasmic reticulum. This second route may supplement this pathway. All membrane-localized enzymes are coloured dark green in the image. First, dihydroxyacetone phosphate (or glycerone phosphate) from glycolysis is used by the cytosolic enzyme glycerol-3-phosphate dehydrogenase [NAD(+)] to synthesize sn-glycerol 3-phosphate. Second, the mitochondrial outer membrane enzyme glycerol-3-phosphate acyltransferase esterifies an acyl-group to the sn-1 position of sn-glycerol 3-phosphate to form 1-acyl-sn-glycerol 3-phosphate (lysophosphatidic acid or LPA). Third, the enzyme 1-acyl-sn-glycerol-3-phosphate acyltransferase converts LPA into phosphatidic acid (PA or 1,2-diacyl-sn-glycerol 3-phosphate) by esterifying an acyl-group to the sn-2 position of the glycerol backbone. PA is then transferred to the inner mitochondrial membrane to continue cardiolipin synthesis. Fourth, magnesium-dependent phosphatidate cytidylyltransferase catalyzes the conversion of PA into CDP-diacylglycerol. Fifth, CDP-diacylglycerol--glycerol-3-phosphate 3-phosphatidyltransferase synthesizes phosphatidylglycerophosphate (PGP). Sixth, phosphatidylglycerophosphatase and protein-tyrosine phosphatase dephosphorylates PGP to form phosphatidylglycerol (PG). Last, cardiolipin synthase catalyzes the synthesis of cardiolipin by transferring a phosphatidyl group from a second CDP-diacylglycerol to PG. It requires a divalent metal cation cofactor.

## Reactions among these elements
1. Dihydroxyacetone phosphate + NADH => Glycerol 3-phosphate + NAD; catalysed by Glycerol-3-phosphate dehydrogenase [NAD(+)], cytoplasmic (GPD1)
2. Isododecanoyl-CoA + Glycerol 3-phosphate => Coenzyme A + LysoPA(i-12:0/0:0); catalysed by Glycerol-3-phosphate acyltransferase (GPAM)

## Proteins
Glycerol-3-phosphate dehydrogenase [NAD(+)], cytoplasmic (GPD1, P21695); 1-Acyl-sn-glycerol-3-phosphate acyltransferase epsilon (AGPAT5, Q9NUQ2); Phosphatidate cytidylyltransferase 2 (CDS2, O95674); CDP-diacylglycerol--glycerol-3-phosphate 3-phosphatidyltransferase, mitochondrial (PGS1, Q32NB8); Phosphatidylglycerophosphatase and protein-tyrosine phosphatase 1 (PTPMT1, Q8WUK0); Cardiolipin synthase (CRLS1, Q9UJA2); Glycerol-3-phosphate acyltransferase

## Genes in the diagram
GPAM

## Metabolites
CDP-DG(i-18:0/18:2(9Z,11Z)); Coenzyme A; Cytidine monophosphate; Cytidine triphosphate; Dihydroxyacetone phosphate; Glycerol 3-phosphate; Heptadecanoyl-CoA; Hydrogen Ion; Isododecanoyl-CoA; LysoPA(i-12:0/0:0); NAD; NADH; PG(16:0/16:0); Phosphate; Pyrophosphate; Water

## References
PMID 16678169, PMID 21173190, PMID 22409430, PMID 16460752, PMID 24549054, PMID 7772607, PMID 14702039, PMID 17974005